1952454.0 (lanl/friendlyNets): Streptomycin biosynthesis
Organism: Prevotellaceae bacterium UBA1633
5 reactions and 8 genes.
The model file names no subsystems; reactions are grouped by the subsystem or pathway that their identifiers have in BiGG, VMH, KEGG or MetaCyc, so a group may be only a fragment of its pathway.

reaction | equation | compartment | EC | gene rule | PMID
myo-Inositol:NAD+ 2-oxidoreductase | L-Inositol + NAD ⇌ 2-Inosose + NADH + H+ | cytosol | 1.1.1.18 | MCI7776311.1 or MCI7776419.1 or MCI7776417.1 | -
dTTP:alpha-D-glucose-1-phosphate thymidylyltransferase | Glucose-1-phosphate + TTP → PPi + dTDPglucose | cytosol | 2.7.7.24 | MCI7776670.1 | -
dTDPglucose 4,6-hydro-lyase | dTDPglucose → H2O + dTDP-4-oxo-6-deoxy-D-glucose | cytosol | 4.2.1.46 | MCI7776668.1 or MCI7776283.1 | -
dTDP-4-dehydro-6-deoxy-D-glucose 3,5-epimerase | dTDP-4-oxo-6-deoxy-D-glucose ⇌ dTDP-4-oxo-L-rhamnose | cytosol | 5.1.3.13 | MCI7776539.1 | -
dTDP-6-deoxy-L-mannose:NADP+ 4-oxidoreductase | dTDP-rhamnose + NADP ⇌ NADPH + H+ + dTDP-4-oxo-L-rhamnose | cytosol | 1.1.1.133 | MCI7776669.1 | -

Genes: MCI7776539.1, MCI7776668.1, MCI7776283.1, MCI7776311.1, MCI7776419.1, MCI7776417.1, MCI7776670.1, MCI7776669.1